One subsystem of 853.268 (emmamglass/ProbioticsAndWomensHealth), a genome-scale metabolic model of Faecalibacterium prausnitzii: 32 reactions and 38 genes.
The model file names no subsystems; reactions are grouped by the subsystem or pathway that their identifiers have in BiGG, VMH, KEGG or MetaCyc, so a group may be only a fragment of its pathway.
Identifiers like salx:SALLE_v1c00930 are KEGG genes, often of other species, which seem to stand in for this genome's matching genes.

reaction | equation | compartment | EC | gene rule | PMID
ATP:cobinamide Cobeta-adenosyltransferase | Cobinamide + ATP <=> Triphosphate + Adenosyl cobinamide | cytosol | 2.5.1.17 | salx:SALLE_v1c00930 or fpra:CG447_12145 or fpra:CG447_14325 | -
ATP:cob(I)yrinic acid-a,c-diamide Cobeta-adenosyltransferase | Cob(I)yrinate diamide + ATP <=> Adenosyl cobyrinate diamide + Triphosphate | cytosol | 2.5.1.17 | salx:SALLE_v1c00930 or fpra:CG447_12145 or fpra:CG447_14325 | -
Atp:Cob(I)Alamin Co-Beta-Adenosyltransferase | Cbl + ATP <=> Calomide + Triphosphate | cytosol | 2.5.1.17 | salx:SALLE_v1c00930 or fpra:CG447_12145 or fpra:CG447_14325 | -
Cobs | Adenosylcobinamide-GDP + alpha-Ribazole <=> H+ + GMP + Calomide | cytosol | 2.7.8.26 | fpra:CG447_11850 | -
adenosylcobyric acid synthase (glutamine-hydrolysing) | 4 H2O + 4 ATP + 4 L-Glutamine + Adenosyl cobyrinate diamide <=> Adenosylcobyric acid + 4 ADP + 4 Phosphate + 4 L-Glutamate + 4 H+ | cytosol | 6.3.5.10 | fpra:CG447_11875 | -
Cobyrinate:L-Glutamine Amido-Ligase (Adp-Forming) | 2 H2O + 2 ATP + 2 L-Glutamine + Cobyrinate <=> Cob(II)yrinate diamide + 2 ADP + 2 Phosphate + 2 L-Glutamate + 2 H+ | cytosol | 6.3.5.11 | fpra:CG447_11835 | -
rxn06887 | 2 H2O + 2 ATP + 2 L-Glutamine + Hydrogenobyrinate <=> Hydrogenobyrinate diamide + 2 ADP + 2 Phosphate + 2 L-Glutamate + 2 H+ | cytosol | 6.3.5.9 | fpra:CG447_11835 | -
Adenosylcobinamide-Phosphate Synthase | ATP + (R)-1-Aminopropan-2-yl phosphate + Adenosylcobyric acid <=> Adenosyl cobinamide phosphate + ADP + Phosphate + H+ | cytosol | 6.3.1.10 | fpra:CG447_11865 | -
rxn04413 | GTP + Adenosyl cobinamide <=> GDP + H+ + Adenosyl cobinamide phosphate | cytosol | 2.7.1.156 | fpra:CG447_11845 or fpra:CG447_11855 or req:REQ_39280 | -
Adenosyl cobinamide phosphate guanyltransferase | GTP + Adenosyl cobinamide phosphate <=> Adenosylcobinamide-GDP + PPi | cytosol | 2.7.7.62 | fpra:CG447_11845 or fpra:CG447_11855 or req:REQ_39280 | -
Adenosyl cobinamide kinase | Adenosyl cobinamide + ATP <=> Adenosyl cobinamide phosphate + ADP + H+ | cytosol | 2.7.1.156 | fpra:CG447_11845 or fpra:CG447_11855 or req:REQ_39280 | -
adenosylcobyric acid:(R)-1-aminopropan-2-ol ligase (ADP-forming) | 1-Aminopropan-2-ol + ATP + Adenosylcobyric acid <=> ADP + Phosphate + H+ + Adenosyl cobinamide | cytosol | 6.3.1.10 | fpra:CG447_11865 | -
L-threonine-O-3-phosphate carboxy-lyase | L-Threonine phosphate + H+ => (R)-1-Aminopropan-2-yl phosphate + CO2 | cytosol | 4.1.1.81 | fpra:CG447_11870 | -
Anaerobic Cobalt Chelatase | Co2+ + Sirohydrochlorin <=> Cobalt-precorrin 2 + 2 H+ | cytosol | 4.99.1.3 | rho:RHOM_08995 or kal:KALB_1452 or fpra:CG447_11785 | -
Atp-Dependent Ferredoxin:Protochlorophyllide-A 7,8-Oxidoreductase | Protochlorophyllide + H2O + ATP + H+ <=> Chlorophyllide + ADP + Phosphate | cytosol | 1.18.-.-, 1.3.7.7 | pseu:Pse7367_0394 or lep:Lepto7376_0274 or cyb:CYB_1016 | -
S-Adenosyl-L-Methionine:1-Precorrin-6Y C5,15-Methyltransferase (C-12-Decarboxylating) | Precorrin 6B + 2 S-Adenosyl-L-methionine <=> Precorrin 8 + CO2 + 2 S-Adenosyl-homocysteine + 2 H+ | cytosol | 2.1.1.132 | fpra:CG447_11830 | -
S-Adenosyl-L-Methionine:Cobalt-Precorrin-5B (C1)-Methyltransferase | Cobalt-precorrin 5B + S-Adenosyl-L-methionine <=> Cobalt-precorrin 6 + S-Adenosyl-homocysteine + H+ | cytosol | 2.1.1.195 | fpr:FP2_02770 or pth:PTH_0951 or fpra:CG447_11805 | -
S-adenosyl-L-methionine:precorrin-4 C11 methyltransferase | Precorrin 4 + S-Adenosyl-L-methionine <=> Precorrin 5 + S-Adenosyl-homocysteine + H+ | cytosol | 2.1.1.133 | fpa:FPR_29200 | -
Precorrin-4 C11-Methyltransferase | Cobalt-precorrin 4 + S-Adenosyl-L-methionine <=> Cobalt-precorrin 5 + S-Adenosyl-homocysteine | cytosol | 2.1.1.133 | fpa:FPR_29200 | -
S-Adenosyl-L-methionine:precorrin-3B C17-methyltransferase | Precorrin 3B + S-Adenosyl-L-methionine <=> Precorrin 4 + S-Adenosyl-homocysteine + 2 H+ | cytosol | 2.1.1.131 | fpra:CG447_11820 | -
precorrin-3B C17-methyltransferase | Cobalt-precorrin 3 + S-Adenosyl-L-methionine <=> Cobalt-precorrin 4 + S-Adenosyl-homocysteine + H+ | cytosol | 2.1.1.131 | fpra:CG447_11820 | -
Cobalt-Precorrin5A Hydrolase | H2O + Cobalt-precorrin 5 <=> H+ + Acetaldehyde + Cobalt-precorrin 5B | cytosol | 3.7.1.12 | fpra:CG447_11815 | -
precorrin-6A reductase | NADPH + 2 H+ + Cobalt-precorrin 6 <=> Cobalt-precorrin 6B + NADP | cytosol | 1.3.1.54 | fpra:CG447_11825 | -
Precorrin 8X 11,12-methylmutase | 3 H+ + Precorrin 8 <=> Hydrogenobyrinate | cytosol | 5.4.1.2, 5.4.99.61 | fpa:FPR_29060 or nsp:BMF81_01282 | -
precorrin-8X methylmutase | Cobalt-precorrin 8 <=> Cobyrinate + H+ | cytosol | 5.4.1.2, 5.4.99.60 | fpa:FPR_29060 or nsp:BMF81_01282 | -
CobT | Dimethylbenzimidazole + Nicotinate ribonucleotide <=> H+ + Niacin + alpha-Ribazole 5'-phosphate | cytosol | 2.4.2.21 | fpra:CG447_11840 or bpl:BURPS1106A_1037 | -
alpha-ribazole 5-phosphate phosphatase | alpha-Ribazole 5'-phosphate + H2O => alpha-Ribazole + Phosphate | cytosol | 3.1.3.73 | thep:DYI95_010310 or fpr:FP2_31970 or fpra:CG447_14330 or fpra:CG447_11860 | -
Coproporphyrinogen-Iii:S-Adenosyl-L-Methionine Oxidoreductase(Decarboxylating) | CoproporphyrinogenIII + 2 S-Adenosyl-L-methionine <=> 2 5'-Deoxyadenosine + 2 CO2 + 2 L-Methionine + ProtoporphyrinogenIX | cytosol | 1.3.98.3, 1.3.99.22 | fpra:CG447_03920 or ccel:CCDG5_0531 | -
protoporphyrinogen IX:menaquinone oxidoreductase | ProtoporphyrinogenIX + 3 mql7 <=> Protoporphyrin + 3 Menaquinol | cytosol | 1.3.5.3 | pvo:PVOR_26133 | -
Magnesium-protoporphyrin IX chelatase | Mg + H2O + ATP + Protoporphyrin <=> Mg-protoporphyrin IX + ADP + Phosphate + 3 H+ | cytosol | 6.6.1.1 | tpr:Tpau_1700 | -
precorrin-6Y:NADP+ oxidoreductase | NADP + Precorrin 6B <=> Precorrin 6A + NADPH + H+ | cytosol | 1.3.1.54 | fpra:CG447_11825 | -
Ferroxidase, Iron Ii:Oxygen Oxidoreductase | 4 Fe2+ + O2 + 4 H+ <=> 4 fe3 + 2 H2O | cytosol | 1.16.3.1 | bsol:FSW04_14200 | -

Subsystem: Porphyrin and chlorophyll metabolism